A KEGG organism pathway
Organism: Haloarcula sp. JP-L23 (Prokaryotes > Archaea > Methanobacteriota > Haloarcula)
The steps and any description are KEGG's general ones. This genome's genes are matched to them by orthology.

## Reaction sequence 1
(1) Nitrate => Nitrite. Nitrite + Acceptor + H2O <=> Nitrate + Reduced acceptor (R00798, EC 1.7.99.-). Catalysed by nitrate reductase / nitrite oxidoreductase, alpha subunit: G9465_09800, G9465_13805; nitrate reductase / nitrite oxidoreductase, beta subunit: G9465_09805, G9465_13800; assimilatory nitrate reductase catalytic subunit: G9465_02270.
(2) Nitrite => Ammonia. Ammonia + 2 H2O + 6 Oxidized ferredoxin <=> Nitrite + 6 Reduced ferredoxin + 6 H+ (R00790, EC 1.7.7.1). Catalysed by ferredoxin-nitrite reductase: G9465_01585, G9465_02255.

## Reaction sequence 2
(1) Nitrate => Nitrite. Reaction R00798 (G9465_09800, G9465_13805, G9465_09805, G9465_13800, G9465_02270), as in step 1 of reaction sequence 1.
(2) Nitrite => Nitric oxide. Nitric oxide + H2O + Ferricytochrome c <=> Nitrite + Ferrocytochrome c + H+ (R00783, EC 1.7.2.1). Catalysed by nitrite reductase (NO-forming): nirK (G9465_02170). Alternatively: Nitric oxide + H2O + Oxidized azurin <=> Nitrite + Reduced azurin + H+ (R00785, EC 1.7.2.1). Catalysed by nitrite reductase (NO-forming): nirK.
(3) Nitric oxide => Nitrous oxide. 2 Nitric oxide + 2 Ferrocytochrome c + 2 H+ <=> Nitrous oxide + 2 Ferricytochrome c + H2O (R00294, EC 1.7.2.5). Catalysed by nitric oxide reductase subunit B: G9465_14265.
(4) Nitrous oxide => Nitrogen. Nitrogen + 2 Ferricytochrome c + H2O <=> Nitrous oxide + 2 Ferrocytochrome c + 2 H+ (R02804, EC 1.7.2.4). Catalysed by nitrous-oxide reductase: G9465_07310.

## Further reactions
  Nitrate => Nitrite. Nitrate + Hydroquinone <=> Nitrite + Quinone + H2O (R09497, EC 1.7.5.1). Catalysed by nitrate reductase / nitrite oxidoreductase, alpha subunit: G9465_09800, G9465_13805; nitrate reductase / nitrite oxidoreductase, beta subunit: G9465_09805, G9465_13800.

The pathway described above: Nitrogen cycle - Haloarcula sp. JP-L23
KEGG pathway halj01310
Class: Pathway map

## Modules complete in this genome
  Assimilatory nitrate reduction, nitrate => ammonia (M00531)
